Transport reactions in Homo sapiens (part 3 of 22)
Subsystem of blankName (saracardoso/Metabolic_Models), a genome-scale metabolic model of Homo sapiens. It holds 4034 reactions and 586 genes.

315. MAR06126
   glutathionyl-leukotriene C4 [cytosol] + HCO3- [cytosol] + leukotriene C4 [extracellular] -> glutathionyl-leukotriene C4 [extracellular] + HCO3- [extracellular] + leukotriene C4 [cytosol]
   Genes: SLCO1B1
   Evidence: PMID 14579113, 11076396 Closed in the default model.

316. MAR06127
   HCO3- [cytosol] + leukotriene C4 [extracellular] + S-glutathionyl-2-4-dinitrobenzene [cytosol] -> HCO3- [extracellular] + leukotriene C4 [cytosol] + S-glutathionyl-2-4-dinitrobenzene [extracellular]
   Genes: SLCO1B1
   Evidence: PMID 14579113, 11076396 Closed in the default model.

317. MAR06128
   HCO3- [cytosol] + leukotriene C4 [extracellular] + S-glutathionyl-ethacrynic acid [cytosol] -> HCO3- [extracellular] + leukotriene C4 [cytosol] + S-glutathionyl-ethacrynic acid [extracellular]
   Genes: SLCO1B1
   Evidence: PMID 14579113, 11076396 Closed in the default model.

318. MAR08551
   HCO3- [cytosol] + leukotriene C4 [extracellular] -> HCO3- [extracellular] + leukotriene C4 [cytosol]
   Genes: SLCO1B3 or SLCO1B1 Closed in the default model.

319. Leukotriene Transport by ABCa8 (MAR09893)
   ATP [cytosol] + H2O [cytosol] + leukotriene C4 [extracellular] -> ADP [cytosol] + H+ [cytosol] + leukotriene C4 [cytosol] + Pi [cytosol]
   Genes: ABCA8 Closed in the default model.

320. MAR06104
   bilirubin-bisglucuronoside [extracellular] + GSH [cytosol] + HCO3- [cytosol] -> bilirubin-bisglucuronoside [cytosol] + GSH [extracellular] + HCO3- [extracellular]
   Genes: SLCO1B1
   Evidence: PMID 11076394, 11076396, 14579113 Closed in the default model.

321. MAR06250
   bilirubin-bisglucuronoside [cytosol] <-> bilirubin-bisglucuronoside [extracellular]
   Genes: SLC22A10
   Evidence: PMID 12883891, 12856180, 11023036, 1554704, 18021224, 4553030, 793184, 8725559, 8781017, 12739169

322. MAR06136
   bilirubin-bisglucuronoside [extracellular] + glutathionyl-leukotriene C4 [cytosol] + HCO3- [cytosol] -> bilirubin-bisglucuronoside [cytosol] + glutathionyl-leukotriene C4 [extracellular] + HCO3- [extracellular]
   Genes: SLCO1B1
   Evidence: PMID 14579113, 11076396 Closed in the default model.

323. Glucuronidated Compound Transport (MAR00089)
   bilirubin-bisglucuronoside [cytosol] <-> bilirubin-bisglucuronoside [endoplasmic reticulum]

324. MAR01895
   ATP [endoplasmic reticulum] + bilirubin-bisglucuronoside [endoplasmic reticulum] + H2O [endoplasmic reticulum] -> ADP [endoplasmic reticulum] + bilirubin-bisglucuronoside [extracellular] + H+ [endoplasmic reticulum] + Pi [endoplasmic reticulum]
   Genes: ABCC2 or ABCC1 or ABCC3
   Evidence: PMID 16983557, 16847695 Closed in the default model.

325. MAR06137
   bilirubin-bisglucuronoside [extracellular] + HCO3- [cytosol] + S-glutathionyl-2-4-dinitrobenzene [cytosol] -> bilirubin-bisglucuronoside [cytosol] + HCO3- [extracellular] + S-glutathionyl-2-4-dinitrobenzene [extracellular]
   Genes: SLCO1B1
   Evidence: PMID 14579113, 11076396 Closed in the default model.

326. MAR06138
   bilirubin-bisglucuronoside [extracellular] + HCO3- [cytosol] + S-glutathionyl-ethacrynic acid [cytosol] -> bilirubin-bisglucuronoside [cytosol] + HCO3- [extracellular] + S-glutathionyl-ethacrynic acid [extracellular]
   Genes: SLCO1B1
   Evidence: PMID 14579113, 11076396 Closed in the default model.

327. MAR08631
   bilirubin-bisglucuronoside [extracellular] + HCO3- [cytosol] -> bilirubin-bisglucuronoside [cytosol] + HCO3- [extracellular]
   Genes: SLCO1B1 Closed in the default model.

328. MAR06105
   GSH [cytosol] + HCO3- [cytosol] + thromboxane B2 [extracellular] -> GSH [extracellular] + HCO3- [extracellular] + thromboxane B2 [cytosol]
   Genes: SLCO1B1
   Evidence: PMID 11076394, 11076396, 14579113 Closed in the default model.

329. MAR06253
   thromboxane B2 [cytosol] <-> thromboxane B2 [extracellular]
   Genes: SLC22A10
   Evidence: PMID 12883891, 12856180, 11023036, 1554704, 18021224, 4553030, 793184, 8725559, 8781017, 12739169

330. MAR06145
   glutathionyl-leukotriene C4 [cytosol] + HCO3- [cytosol] + thromboxane B2 [extracellular] -> glutathionyl-leukotriene C4 [extracellular] + HCO3- [extracellular] + thromboxane B2 [cytosol]
   Genes: SLCO1B1
   Evidence: PMID 14579113, 11076396 Closed in the default model.

331. Transport of Thromboxane B2 (MAR01316)
   thromboxane B2 [cytosol] -> thromboxane B2 [endoplasmic reticulum] Closed in the default model.

332. Transport of Thromboxane B2 (MAR10407)
   ATP [cytosol] + H2O [cytosol] + thromboxane B2 [cytosol] -> ADP [cytosol] + H+ [cytosol] + Pi [cytosol] + thromboxane B2 [extracellular]
   Evidence: PMID 15070098 Closed in the default model.

333. MAR06146
   HCO3- [cytosol] + S-glutathionyl-2-4-dinitrobenzene [cytosol] + thromboxane B2 [extracellular] -> HCO3- [extracellular] + S-glutathionyl-2-4-dinitrobenzene [extracellular] + thromboxane B2 [cytosol]
   Genes: SLCO1B1
   Evidence: PMID 14579113, 11076396 Closed in the default model.

334. MAR06147
   HCO3- [cytosol] + S-glutathionyl-ethacrynic acid [cytosol] + thromboxane B2 [extracellular] -> HCO3- [extracellular] + S-glutathionyl-ethacrynic acid [extracellular] + thromboxane B2 [cytosol]
   Genes: SLCO1B1
   Evidence: PMID 14579113, 11076396 Closed in the default model.

335. MAR06106
   GSH [cytosol] + HCO3- [cytosol] + leukotriene E4 [extracellular] -> GSH [extracellular] + HCO3- [extracellular] + leukotriene E4 [cytosol]
   Genes: SLCO1B1
   Evidence: PMID 11076394, 11076396, 14579113 Closed in the default model.

336. MAR01086
   leukotriene E4 [cytosol] <-> leukotriene E4 [extracellular]
   Genes: SLC22A10
   Evidence: PMID 12883891, 12856180, 11023036, 1554704, 18021224, 4553030, 793184, 8725559, 8781017, 12739169

337. MAR06154
   glutathionyl-leukotriene C4 [cytosol] + HCO3- [cytosol] + leukotriene E4 [extracellular] -> glutathionyl-leukotriene C4 [extracellular] + HCO3- [extracellular] + leukotriene E4 [cytosol]
   Genes: SLCO1B1
   Evidence: PMID 14579113, 11076396 Closed in the default model.

338. MAR01286
   leukotriene E4 [cytosol] -> leukotriene E4 [peroxisome]

339. MAR01089
   leukotriene E4 [cytosol] <-> leukotriene E4 [nucleus]

340. MAR06155
   HCO3- [cytosol] + leukotriene E4 [extracellular] + S-glutathionyl-2-4-dinitrobenzene [cytosol] -> HCO3- [extracellular] + leukotriene E4 [cytosol] + S-glutathionyl-2-4-dinitrobenzene [extracellular]
   Genes: SLCO1B1
   Evidence: PMID 14579113, 11076396 Closed in the default model.

341. MAR06156
   HCO3- [cytosol] + leukotriene E4 [extracellular] + S-glutathionyl-ethacrynic acid [cytosol] -> HCO3- [extracellular] + leukotriene E4 [cytosol] + S-glutathionyl-ethacrynic acid [extracellular]
   Genes: SLCO1B1
   Evidence: PMID 14579113, 11076396 Closed in the default model.

342. MAR06107
   bilirubin-monoglucuronoside [extracellular] + GSH [cytosol] + HCO3- [cytosol] -> bilirubin-monoglucuronoside [cytosol] + GSH [extracellular] + HCO3- [extracellular]
   Genes: SLCO1B1
   Evidence: PMID 11076394, 11076396, 14579113 Closed in the default model.

343. MAR06258
   bilirubin-monoglucuronoside [cytosol] -> bilirubin-monoglucuronoside [extracellular]
   Genes: SLC22A10
   Evidence: PMID 12883891, 12856180, 11023036, 1554704, 18021224, 4553030, 793184, 8725559, 8781017, 12739169 Closed in the default model.

344. MAR06160
   bilirubin-monoglucuronoside [extracellular] + glutathionyl-leukotriene C4 [cytosol] + HCO3- [cytosol] -> bilirubin-monoglucuronoside [cytosol] + glutathionyl-leukotriene C4 [extracellular] + HCO3- [extracellular]
   Genes: SLCO1B1
   Evidence: PMID 14579113, 11076396 Closed in the default model.

345. MAR08633
   ATP [cytosol] + bilirubin-monoglucuronoside [cytosol] + H2O [cytosol] -> ADP [cytosol] + bilirubin-monoglucuronoside [extracellular] + H+ [cytosol] + Pi [cytosol]
   Genes: ABCC1 Closed in the default model.

346. MAR06161
   bilirubin-monoglucuronoside [extracellular] + HCO3- [cytosol] + S-glutathionyl-2-4-dinitrobenzene [cytosol] -> bilirubin-monoglucuronoside [cytosol] + HCO3- [extracellular] + S-glutathionyl-2-4-dinitrobenzene [extracellular]
   Genes: SLCO1B1
   Evidence: PMID 14579113, 11076396 Closed in the default model.

347. Glucuronidated Compound Transport (MAR00090)
   bilirubin-monoglucuronoside [cytosol] -> bilirubin-monoglucuronoside [endoplasmic reticulum] Closed in the default model.

348. MAR01897
   ATP [endoplasmic reticulum] + bilirubin-monoglucuronoside [endoplasmic reticulum] + H2O [endoplasmic reticulum] -> ADP [endoplasmic reticulum] + bilirubin-monoglucuronoside [extracellular] + H+ [endoplasmic reticulum] + Pi [endoplasmic reticulum]
   Genes: ABCC2 or ABCC1
   Evidence: PMID 16983557, 16847695 Closed in the default model.

349. MAR06162
   bilirubin-monoglucuronoside [extracellular] + HCO3- [cytosol] + S-glutathionyl-ethacrynic acid [cytosol] -> bilirubin-monoglucuronoside [cytosol] + HCO3- [extracellular] + S-glutathionyl-ethacrynic acid [extracellular]
   Genes: SLCO1B1
   Evidence: PMID 14579113, 11076396 Closed in the default model.

350. MAR08632
   bilirubin-monoglucuronoside [extracellular] + HCO3- [cytosol] -> bilirubin-monoglucuronoside [cytosol] + HCO3- [extracellular]
   Genes: SLCO1B3 or SLCO1B1 Closed in the default model.

351. MAR06243
   serotonin [cytosol] <-> serotonin [extracellular]
   Genes: SLC22A2 or SLC22A3 or SLC29A4 or SLC22A1
   Evidence: PMID 12883891

352. MAR06215
   GSH [cytosol] + HCO3- [cytosol] + serotonin [extracellular] -> GSH [extracellular] + HCO3- [extracellular] + serotonin [cytosol]
   Genes: SLCO1A2 and SLCO1B3
   Evidence: PMID 14579113 Closed in the default model.

353. MAR06244
   2 K+ [cytosol] + 2 Na+ [extracellular] + serotonin [extracellular] -> 2 K+ [extracellular] + 2 Na+ [cytosol] + serotonin [cytosol]
   Genes: SLC6A4 Closed in the default model.

354. MAR09612
   Na+ [extracellular] + serotonin [extracellular] -> Na+ [cytosol] + serotonin [cytosol] Closed in the default model.

355. Serotonin Transport by Ent4 (MAR09905)
   H+ [extracellular] + serotonin [extracellular] -> H+ [cytosol] + serotonin [cytosol]
   Genes: SLC29A4 Closed in the default model.

356. MAR06241
   noradrenaline [cytosol] -> noradrenaline [extracellular]
   Genes: SLC22A2 or SLC22A3 or SLC29A4 or SLC22A1
   Evidence: PMID 12883891 Closed in the default model.

357. MAR06214
   GSH [cytosol] + HCO3- [cytosol] + noradrenaline [extracellular] -> GSH [extracellular] + HCO3- [extracellular] + noradrenaline [cytosol]
   Genes: SLCO1A2 and SLCO1B3
   Evidence: PMID 14579113 Closed in the default model.

358. MAR07637
   2 ATP [cytosol] + 2 H2O [cytosol] + 3 noradrenaline [cytosol] -> 2 ADP [cytosol] + 2 H+ [cytosol] + 3 noradrenaline [extracellular] + 2 Pi [cytosol]
   Genes: SLC18A1 or SLC18A2

359. MAR06242
   2 Na+ [extracellular] + noradrenaline [extracellular] -> 2 Na+ [cytosol] + noradrenaline [cytosol]
   Genes: SLC6A2 or SLC6A3 Closed in the default model.

360. Secretion of Noradrenaline  via Secretory Vesicle (ATP Driven) (MAR01555), EC 2.7.7.18
   ATP [cytosol] + H2O [cytosol] + noradrenaline [cytosol] -> ADP [cytosol] + H+ [cytosol] + noradrenaline [extracellular] + Pi [cytosol]
   Genes: SLC18A1 or SLC18A2
   Evidence: PMID 12827358, 15383652 Closed in the default model.

361. MAR09615
   Na+ [extracellular] + noradrenaline [extracellular] -> Na+ [cytosol] + noradrenaline [cytosol]
   Genes: SLC6A2 or SLC6A3 Closed in the default model.

362. MAR01331
   prostaglandin D2 [cytosol] <-> prostaglandin D2 [endoplasmic reticulum]

363. MAR06262
   prostaglandin B2 [cytosol] -> prostaglandin B2 [extracellular]
   Genes: SLC22A10
   Evidence: PMID 12883891, 12856180, 11023036, 1554704, 18021224, 4553030, 793184, 8725559, 8781017, 12739169 Closed in the default model.

364. MAR06172
   glutathionyl-leukotriene C4 [cytosol] + HCO3- [cytosol] + prostaglandin B2 [extracellular] -> glutathionyl-leukotriene C4 [extracellular] + HCO3- [extracellular] + prostaglandin B2 [cytosol]
   Genes: SLCO1B1
   Evidence: PMID 14579113, 11076396 Closed in the default model.

365. MAR06173
   HCO3- [cytosol] + prostaglandin B2 [extracellular] + S-glutathionyl-2-4-dinitrobenzene [cytosol] -> HCO3- [extracellular] + prostaglandin B2 [cytosol] + S-glutathionyl-2-4-dinitrobenzene [extracellular]
   Genes: SLCO1B1
   Evidence: PMID 14579113, 11076396 Closed in the default model.

366. MAR06174
   HCO3- [cytosol] + prostaglandin B2 [extracellular] + S-glutathionyl-ethacrynic acid [cytosol] -> HCO3- [extracellular] + prostaglandin B2 [cytosol] + S-glutathionyl-ethacrynic acid [extracellular]
   Genes: SLCO1B1
   Evidence: PMID 14579113, 11076396 Closed in the default model.

367. MAR05443
   ATP [cytosol] + glutathionyl-leukotriene C4 [cytosol] + H2O [cytosol] -> ADP [cytosol] + glutathionyl-leukotriene C4 [extracellular] + H+ [cytosol] + Pi [cytosol]
   Genes: ABCC5 Closed in the default model.

368. MAR06108
   bilirubin [extracellular] + glutathionyl-leukotriene C4 [cytosol] + HCO3- [cytosol] -> bilirubin [cytosol] + glutathionyl-leukotriene C4 [extracellular] + HCO3- [extracellular]
   Genes: SLCO1A2 and SLCO1B3
   Evidence: PMID 14579113, 11076396 Closed in the default model.

369. MAR06123
   arachidonate [extracellular] + glutathionyl-leukotriene C4 [cytosol] + HCO3- [cytosol] -> arachidonate [cytosol] + glutathionyl-leukotriene C4 [extracellular] + HCO3- [extracellular]
   Genes: SLCO1B1
   Evidence: PMID 14579113, 11076396 Closed in the default model.

370. MAR00411
   arachidonate [cytosol] + ATP [cytosol] + H2O [cytosol] -> ADP [cytosol] + arachidonate [extracellular] + H+ [cytosol] + Pi [cytosol]
   Genes: ABCA1
   Evidence: PMID 16858612 Closed in the default model.

371. MAR00016
   0.0001 (10Z)-heptadecenoic acid + 0.0023 (11Z,14Z)-eicosadienoic acid + 0.0003 (11Z,14Z,17Z)-eicosatrienoic acid + 0.0002 (13Z)-eicosenoic acid + 0.003 (13Z)-octadecenoic acid + 0.0001 (13Z,16Z)-docosadienoic acid + 0.0001 (4Z,7Z,10Z,13Z,16Z)-DPA + 0.0001 (6Z,9Z)-octadecadienoic acid + 0.0001 (6Z,9Z,12Z,15Z,18Z)-TPA + 0.0001 (6Z,9Z,12Z,15Z,18Z,21Z)-THA + 0.0001 (7Z)-octadecenoic acid + 0.0004 (7Z)-tetradecenoic acid + 0.0023 (9E)-tetradecenoic acid + 0.0001 (9Z,12Z,15Z,18Z)-TTA + 0.0001 (9Z,12Z,15Z,18Z,21Z)-TPA + 0.0001 10,13,16,19-docosatetraenoic acid + 0.0001 10,13,16-docosatriynoic acid + 0.0001 12,15,18,21-tetracosatetraenoic acid + 0.0001 13,16,19-docosatrienoic acid + 0.0045 7-palmitoleic acid + 0.0002 8,11-eicosadienoic acid + 0.001 9-eicosenoic acid + 0.0037 9-heptadecylenic acid + 0.0008 adrenic acid + 0.0051 arachidonate + 0.0002 behenic acid + 0.0001 cerotic acid + 0.0001 cis-cetoleic acid + 0.0002 cis-erucic acid + 0.0046 cis-gondoic acid + 0.0204 cis-vaccenic acid + 0.0012 DHA + 0.0021 dihomo-gamma-linolenate + 0.0009 DPA + 0.0009 eicosanoate + 0.0001 elaidate + 0.0009 EPA + 0.0005 gamma-linolenate + 0.0001 henicosanoic acid + 0.0061 lauric acid + 0.0001 lignocerate + 0.1573 linoleate + 0.0073 linolenate + 0.0001 margaric acid + 0.0001 mead acid + 0.035 myristic acid + 0.0001 nervonic acid + 0.0001 nonadecylic acid + 0.383 oleate + 0.0004 omega-3-arachidonic acid + 0.2478 palmitate + 0.0395 palmitolate + 0.0039 pentadecylic acid + 0.0001 physeteric acid + 0.0613 stearate + 0.0001 stearidonic acid + 0.0001 tricosanoic acid + 0.0001 tridecylic acid + 0.0001 ximenic acid -> NEFA blood pool out  (extracellular) Closed in the default model.

372. MAR00408
   arachidonate [extracellular] -> arachidonate [cytosol]
   Genes: SLC27A6 or FABP3 or SLC27A1 or CD36 or SLC27A3 or FABP2 or FABP1 or FABP7 or FABP5 or SLC27A4 or FABP6 or FABP4 or FABP12 or FABP9
   Evidence: PMID 12883891, 12856180, 11023036, 1554704, 18021224, 4553030, 793184, 8725559, 8781017, 12739169

373. MAR00984
   arachidonate [cytosol] -> arachidonate [nucleus] Closed in the default model.

374. Intracellular Transport (MAR00078)
   arachidonate [cytosol] -> arachidonate [endoplasmic reticulum] Closed in the default model.

375. ATP-Binding Cassette (ABC) Tcdb:3.A.1.203.3 (MAR02424)
   arachidonate [cytosol] + ATP [cytosol] + H2O [cytosol] -> ADP [cytosol] + arachidonate [peroxisome] + H+ [cytosol] + Pi [cytosol]
   Genes: ABCD1
   Evidence: PMID 18619829

376. Utilized Transport (MAR02427)
   arachidonate [cytosol] + L-carnitine [endoplasmic reticulum] -> arachidonate [endoplasmic reticulum] + L-carnitine [cytosol]
   Evidence: PMID 17466261 Closed in the default model.

377. MAR08676
   L-carnitine [cytosol] <-> L-carnitine [extracellular]
   Genes: SLC22A4 or SLC22A5

378. MAR08677
   L-carnitine [extracellular] + Na+ [extracellular] -> L-carnitine [cytosol] + Na+ [cytosol]
   Genes: SLC22A16 or SLC22A15 or SLC22A5 Closed in the default model.

379. MAR00158
   butyryl-CoA [mitochondria] + L-carnitine [cytosol] <-> butyryl-CoA [cytosol] + L-carnitine [mitochondria]
   Genes: ELOVL5 or AGPAT4 or PNPLA3 or TAFAZZIN or LPCAT3 or LPGAT1 or MBOAT7 or ESCO1 or MBOAT2 or EGFR or OXSM or AGPAT3 or SLC33A1 or ELOVL6 or ESCO2 or LPCAT4 or HYAL3 or ELOVL2
   Evidence: PMID 14598172, 6361812, 8132483

380. MAR00157
   butyryl-CoA [cytosol] -> butyryl-CoA [mitochondria] Closed in the default model.

381. Transport of Hexadecenoate (N-C16:1) via Carnitine Antiport, Mitochondrial (MAR11304), EC 2.7.1.91
   L-carnitine [mitochondria] + palmitolate [cytosol] -> L-carnitine [cytosol] + palmitolate [mitochondria]
   Evidence: PMID 22041191 Closed in the default model.

382. MAR02590
   L-carnitine [cytosol] -> L-carnitine [mitochondria]
   Genes: SLC25A20 or SLC22A5
   Evidence: PMID 10460205, 1296165, 16288981, 17466261, 2199597, 6219439, 6361812, 8353366 Closed in the default model.

383. MAR03026
   L-carnitine [cytosol] <-> L-carnitine [peroxisome]
   Genes: SLC22A5
   Evidence: PMID 10460205, 1296165, 16288981, 17466261, 2199597, 6219439, 6361812, 8353366

384. Facilitated Diffusion (MAR02278)
   L-carnitine [cytosol] + L-palmitoylcarnitine [peroxisome] <-> L-carnitine [peroxisome] + L-palmitoylcarnitine [cytosol]
   Evidence: PMID 14598172, 1735445, 18406340, 1988962, 2351134, 2355017, 6361812, 7892212, 8132483

385. Esterification of Butyrylcoa to Butyrylcarnitine for Transport (MAR04678)
   butyryl-CoA + L-carnitine <-> CoA + O-butanoylcarnitine  (peroxisome)
   Genes: CROT
   Evidence: PMID 11356164, 15492013

386. Transport of Bytyrylcarnitine from Peroxisomes (MAR04674)
   O-butanoylcarnitine [peroxisome] <-> O-butanoylcarnitine [cytosol]
   Genes: SLC25A20
   Evidence: PMID 11257506

387. Transport of Bytyrylcarnitine into Mitochondrial Matrix (MAR04677)
   O-butanoylcarnitine [cytosol] -> O-butanoylcarnitine [mitochondria]
   Genes: SLC25A20
   Evidence: PMID 11257506 Closed in the default model.

388. Transport of Butyryl Carnitine (MAR11257)
   O-butanoylcarnitine [extracellular] <-> O-butanoylcarnitine [cytosol]

389. Esterification of Of Hexanoylcoa for Transport into Cytosol (MAR04722)
   hexanoyl-CoA + L-carnitine -> CoA + Hexanoyl Carnitine  (peroxisome)
   Genes: CROT
   Evidence: PMID 15492013 Closed in the default model.

390. Transport of Hexanoylcarnitine into Cytosol (MAR04726)
   Hexanoyl Carnitine [peroxisome] -> Hexanoyl Carnitine [cytosol]
   Genes: SLC25A20
   Evidence: PMID 11257506 Closed in the default model.

391. Transport of Hexanoyl Carnitine (MAR11261)
   Hexanoyl Carnitine [extracellular] <-> Hexanoyl Carnitine [cytosol]

392. Transport of L-Palmitoylcarnitine (MAR09917)
   L-palmitoylcarnitine [cytosol] + Na+ [cytosol] -> Na+ [extracellular] + L-palmitoylcarnitine [extracellular]
   Genes: SLC22A5 Closed in the default model.

393. Transport of L-Palmitoylcarnitine (MAR11276)
   L-palmitoylcarnitine [extracellular] <-> L-palmitoylcarnitine [cytosol]

394. MAR02777
   L-carnitine [cytosol] -> L-carnitine [endoplasmic reticulum]
   Genes: SLC22A5
   Evidence: PMID 10460205, 1296165, 16288981, 17466261, 2199597, 6219439, 6361812, 8353366 Closed in the default model.

395. Utilized Transport (MAR02429)
   L-carnitine [endoplasmic reticulum] + palmitate [cytosol] -> L-carnitine [cytosol] + palmitate [endoplasmic reticulum]
   Evidence: PMID 17466261 Closed in the default model.

396. L-Carnitine Outward Transport (H+ Antiport) (MAR00137)
   H+ [extracellular] + L-carnitine [cytosol] -> H+ [cytosol] + L-carnitine [extracellular]
   Genes: SLC22A4
   Evidence: PMID 12883891 Closed in the default model.

397. Carnitine Transport by Atb0 (MAR09875)
   chloride [extracellular] + L-carnitine [extracellular] + 2 Na+ [extracellular] -> chloride [cytosol] + L-carnitine [cytosol] + 2 Na+ [cytosol]
   Genes: SLC6A14 Closed in the default model.

398. Facilitated Diffusion (MAR02279)
   L-carnitine [cytosol] + linoleic-carnitine [peroxisome] -> L-carnitine [peroxisome] + linoleic-carnitine [cytosol]
   Evidence: PMID 14598172, 1735445, 18406340, 1988962, 2351134, 2355017, 6361812, 7892212, 8132483

399. Transport of Linoleyl Carnitine, Sodium Symport (MAR09959), EC 3.1.1.4
   linoleic-carnitine [cytosol] + Na+ [cytosol] -> Na+ [extracellular] + linoleic-carnitine [extracellular] Closed in the default model.

400. Transport of Linoleyl Carnitine (MAR11273)
   linoleic-carnitine [extracellular] <-> linoleic-carnitine [cytosol]

401. Transport of Linoleyl Carnitine, Diffusion (MAR10383)
   linoleic-carnitine [cytosol] -> linoleic-carnitine [extracellular] Closed in the default model.

402. Facilitated Diffusion (MAR02280)
   L-carnitine [cytosol] + arachidonyl-carnitine [peroxisome] -> arachidonyl-carnitine [cytosol] + L-carnitine [peroxisome]
   Evidence: PMID 14598172, 1735445, 18406340, 1988962, 2351134, 2355017, 6361812, 7892212, 8132483

403. Utilized Transport (MAR02473)
   gamma-linolenate [endoplasmic reticulum] + L-carnitine [cytosol] -> gamma-linolenate [cytosol] + L-carnitine [endoplasmic reticulum]
   Evidence: PMID 17466261 Closed in the default model.

404. MAR00403
   ATP [cytosol] + gamma-linolenate [cytosol] + H2O [cytosol] -> ADP [cytosol] + gamma-linolenate [extracellular] + H+ [cytosol] + Pi [cytosol]
   Genes: ABCA1
   Evidence: PMID 16858612

405. MAR00400
   gamma-linolenate [extracellular] -> gamma-linolenate [cytosol]
   Genes: SLC27A6 or FABP3 or SLC27A1 or CD36 or SLC27A3 or FABP2 or FABP1 or FABP7 or FABP5 or SLC27A4 or FABP6 or FABP4 or FABP12 or FABP9
   Evidence: PMID 12883891, 12856180, 11023036, 1554704, 18021224, 4553030, 793184, 8725559, 8781017, 12739169 Closed in the default model.

406. Utilized Transport (MAR02431)
   L-carnitine [endoplasmic reticulum] + oleate [cytosol] -> L-carnitine [cytosol] + oleate [endoplasmic reticulum]
   Evidence: PMID 17466261 Closed in the default model.

407. Utilized Transport (MAR02474)
   L-carnitine [cytosol] + linolenate [endoplasmic reticulum] -> L-carnitine [endoplasmic reticulum] + linolenate [cytosol]
   Evidence: PMID 17466261 Closed in the default model.

408. Utilized Transport (MAR02432)
   L-carnitine [endoplasmic reticulum] + stearidonic acid [cytosol] -> L-carnitine [cytosol] + stearidonic acid [endoplasmic reticulum]
   Evidence: PMID 17466261 Closed in the default model.

409. Utilized Transport (MAR02477)
   dihomo-gamma-linolenate [endoplasmic reticulum] + L-carnitine [cytosol] -> dihomo-gamma-linolenate [cytosol] + L-carnitine [endoplasmic reticulum]
   Evidence: PMID 17466261 Closed in the default model.

410. MAR00407
   ATP [cytosol] + dihomo-gamma-linolenate [cytosol] + H2O [cytosol] -> ADP [cytosol] + dihomo-gamma-linolenate [extracellular] + H+ [cytosol] + Pi [cytosol]
   Genes: ABCA1
   Evidence: PMID 16858612 Closed in the default model.

411. MAR00404
   dihomo-gamma-linolenate [extracellular] -> dihomo-gamma-linolenate [cytosol]
   Genes: SLC27A6 or FABP3 or SLC27A1 or CD36 or SLC27A3 or FABP2 or FABP1 or FABP7 or FABP5 or SLC27A4 or FABP6 or FABP4 or FABP12 or FABP9
   Evidence: PMID 12856180, 12883891, 11023036, 1554704, 18021224, 4553030, 793184, 8725559, 8781017, 12739169

412. Utilized Transport (MAR02471)
   L-carnitine [endoplasmic reticulum] + linoleate [cytosol] -> L-carnitine [cytosol] + linoleate [endoplasmic reticulum]
   Evidence: PMID 17466261 Closed in the default model.

413. Transport of Hexadecenoate (N-C16:1) via Carnitine Antiport (MAR11303), EC 2.7.8.27
   L-carnitine [extracellular] + palmitolate [cytosol] <-> L-carnitine [cytosol] + palmitolate [extracellular]
   Evidence: PMID 22041191

414. MAR00225
   palmitolate [extracellular] -> palmitolate [cytosol]
   Genes: SLC27A6 or FABP3 or SLC27A1 or CD36 or SLC27A3 or FABP2 or FABP1 or FABP7 or FABP5 or SLC27A4 or FABP6 or FABP4 or FABP12 or FABP9
   Evidence: PMID 12856180, 12883891, 11023036, 1554704, 18021224, 4553030, 793184, 8725559, 8781017, 12739169 Closed in the default model.

415. MAR00231
   ATP [cytosol] + H2O [cytosol] + palmitolate [cytosol] -> ADP [cytosol] + H+ [cytosol] + palmitolate [extracellular] + Pi [cytosol]
   Genes: ABCA1
   Evidence: PMID 16858612 Closed in the default model.

416. Utilized Transport (MAR02476)
   L-carnitine [endoplasmic reticulum] + palmitolate [cytosol] -> L-carnitine [cytosol] + palmitolate [endoplasmic reticulum]
   Evidence: PMID 17466261 Closed in the default model.

417. MAR00351
   ATP [cytosol] + H2O [cytosol] + linolenate [cytosol] -> ADP [cytosol] + H+ [cytosol] + linolenate [extracellular] + Pi [cytosol]
   Genes: ABCA1
   Evidence: PMID 16858612 Closed in the default model.

418. MAR00348
   linolenate [extracellular] -> linolenate [cytosol]
   Genes: SLC27A6 or FABP3 or SLC27A1 or CD36 or SLC27A3 or FABP2 or FABP1 or FABP7 or FABP5 or SLC27A4 or FABP6 or FABP4 or FABP12 or FABP9
   Evidence: PMID 12883891, 12856180, 11023036, 1554704, 18021224, 4553030, 793184, 8725559, 8781017, 12739169

419. Transport of Octadecenoyl Coeznyme A into the Enterocytes (MAR07155)
   2 oleate [cytosol] <-> 2 oleate [endoplasmic reticulum]
   Genes: FABP1
   Evidence: PMID 9555061, 18511927, 9054409, 9082452, 19019918

420. Palmitate Er Export (MAR01435)
   palmitate [endoplasmic reticulum] -> palmitate [cytosol] Closed in the default model.

421. MAR00224
   ATP [cytosol] + H2O [cytosol] + palmitate [cytosol] -> ADP [cytosol] + H+ [cytosol] + palmitate [extracellular] + Pi [cytosol]
   Genes: ABCA1
   Evidence: PMID 16858612 Closed in the default model.

422. MAR00216
   palmitate [extracellular] -> palmitate [cytosol]
   Genes: SLC27A6 or FABP3 or SLC27A1 or CD36 or SLC27A3 or FABP2 or FABP1 or FABP7 or FABP5 or SLC27A4 or FABP6 or FABP4 or FABP12 or FABP9
   Evidence: PMID 12883891, 12856180, 11023036, 1554704, 18021224, 4553030, 793184, 8725559, 8781017, 12739169 Closed in the default model.

423. ATP-Binding Cassette (ABC) Tcdb:3.A.1.203.3 (MAR02425)
   ATP [cytosol] + H2O [cytosol] + palmitate [cytosol] -> ADP [cytosol] + H+ [cytosol] + palmitate [peroxisome] + Pi [cytosol]
   Genes: ABCD1
   Evidence: PMID 18619829 Closed in the default model.

424. MAR09678
   palmitate [peroxisome] -> palmitate [cytosol] Closed in the default model.

425. MAR08939, EC 6.2.1.-
   Na+ [extracellular] + palmitate [extracellular] -> Na+ [cytosol] + palmitate [cytosol]
   Genes: SLC27A6 or SLC27A1 or SLC27A3 or SLC27A4 Closed in the default model.

426. Transport of Hexadecanoate (MAR07157)
   ATP [cytosol] + CoA [cytosol] + palmitate [extracellular] -> AMP [cytosol] + palmitoyl-CoA [cytosol] + PPi [cytosol]
   Genes: SLC27A4
   Evidence: PMID 10518211, 20086080, 12856180, 26635907 Closed in the default model.

427. MAR03011
   ATP [cytosol] + H2O [cytosol] + palmitoyl-CoA [cytosol] -> ADP [cytosol] + H+ [cytosol] + palmitoyl-CoA [peroxisome] + Pi [cytosol]
   Genes: IDH3G or PDZD4 or ABCD1 or SLC6A8 or PNCK or DUSP9 or SSR4 or SRPK3 or BCAP31 or PLXNB3 or L1CAM
   Evidence: PMID 18619829 Closed in the default model.

428. Fatty Acid Intracellular Transport (MAR01633)
   palmitoyl-CoA [cytosol] -> palmitoyl-CoA [peroxisome] Closed in the default model.

429. Transport of Palmitoyl Coenzyme A (MAR07190)
   2 palmitoyl-CoA [cytosol] <-> 2 palmitoyl-CoA [endoplasmic reticulum]
   Genes: FABP1
   Evidence: PMID 9555061, 18511927, 9054409, 9082452, 19019918

430. MAR06124
   arachidonate [extracellular] + HCO3- [cytosol] + S-glutathionyl-2-4-dinitrobenzene [cytosol] -> arachidonate [cytosol] + HCO3- [extracellular] + S-glutathionyl-2-4-dinitrobenzene [extracellular]
   Genes: SLCO1B1
   Evidence: PMID 14579113, 11076396 Closed in the default model.

431. MAR06125
   arachidonate [extracellular] + HCO3- [cytosol] + S-glutathionyl-ethacrynic acid [cytosol] -> arachidonate [cytosol] + HCO3- [extracellular] + S-glutathionyl-ethacrynic acid [extracellular]
   Genes: SLCO1B1
   Evidence: PMID 14579113, 11076396 Closed in the default model.

432. MAR06218
   arachidonate [extracellular] + GSH [cytosol] + HCO3- [cytosol] -> arachidonate [cytosol] + GSH [extracellular] + HCO3- [extracellular]
   Genes: SLCO2A1
   Evidence: PMID 11076394, 11076396, 14579113 Closed in the default model.

433. MAR08943, EC 6.2.1.-
   arachidonate [extracellular] + Na+ [extracellular] -> arachidonate [cytosol] + Na+ [cytosol]
   Genes: SLC27A6 or SLC27A1 or SLC27A3 or SLC27A4 Closed in the default model.

434. Arachidonate (N-C18:1) Transport by FATP (MAR09870)
   arachidonate [extracellular] + ATP [cytosol] + CoA [cytosol] -> AMP [cytosol] + arachidonyl-CoA [cytosol] + PPi [cytosol]
   Genes: SLC27A1 or SLC27A4 Closed in the default model.

435. MAR03014
   arachidonyl-CoA [cytosol] + ATP [cytosol] + H2O [cytosol] -> ADP [cytosol] + arachidonyl-CoA [peroxisome] + H+ [cytosol] + Pi [cytosol]
   Genes: IDH3G or PDZD4 or ABCD1 or SLC6A8 or PNCK or DUSP9 or SSR4 or SRPK3 or BCAP31 or PLXNB3 or L1CAM
   Evidence: PMID 18619829 Closed in the default model.

436. Fatty Acid Intracellular Transport (MAR00077), EC 2.3.1.21
   arachidonyl-CoA [cytosol] <-> arachidonyl-CoA [peroxisome]

437. MAR06130
   estrone 3-sulfate [extracellular] + glutathionyl-leukotriene C4 [cytosol] + HCO3- [cytosol] -> estrone 3-sulfate [cytosol] + glutathionyl-leukotriene C4 [extracellular] + HCO3- [extracellular]
   Genes: SLCO1B1
   Evidence: PMID 14579113, 11076396 Closed in the default model.

438. MAR06139
   glutathionyl-leukotriene C4 [cytosol] + HCO3- [cytosol] + LTD4 [extracellular] -> glutathionyl-leukotriene C4 [extracellular] + HCO3- [extracellular] + LTD4 [cytosol]
   Genes: SLCO1B1
   Evidence: PMID 14579113, 11076396 Closed in the default model.

439. MAR06251
   LTD4 [cytosol] <-> LTD4 [extracellular]
   Evidence: PMID 12883891, 12856180, 11023036, 1554704, 18021224, 4553030, 793184, 8725559, 8781017, 12739169

440. MAR06140
   HCO3- [cytosol] + LTD4 [extracellular] + S-glutathionyl-2-4-dinitrobenzene [cytosol] -> HCO3- [extracellular] + LTD4 [cytosol] + S-glutathionyl-2-4-dinitrobenzene [extracellular]
   Genes: SLCO1B1
   Evidence: PMID 14579113, 11076396 Closed in the default model.

441. MAR08553
   LTD4 [cytosol] -> LTD4 [endoplasmic reticulum] Closed in the default model.

442. MAR06141
   HCO3- [cytosol] + LTD4 [extracellular] + S-glutathionyl-ethacrynic acid [cytosol] -> HCO3- [extracellular] + LTD4 [cytosol] + S-glutathionyl-ethacrynic acid [extracellular]
   Genes: SLCO1B1
   Evidence: PMID 14579113, 11076396 Closed in the default model.

443. MAR06219
   GSH [cytosol] + HCO3- [cytosol] + LTD4 [extracellular] -> GSH [extracellular] + HCO3- [extracellular] + LTD4 [cytosol]
   Genes: SLCO2A1
   Evidence: PMID 11076394, 11076396, 14579113 Closed in the default model.

444. MAR06148
   glutathionyl-leukotriene C4 [cytosol] + HCO3- [cytosol] + leukotriene A4 [extracellular] -> glutathionyl-leukotriene C4 [extracellular] + HCO3- [extracellular] + leukotriene A4 [cytosol]
   Genes: SLCO1B1
   Evidence: PMID 14579113, 11076396 Closed in the default model.

445. MAR06254
   leukotriene A4 [cytosol] -> leukotriene A4 [extracellular]
   Genes: SLC22A10
   Evidence: PMID 12883891, 12856180, 11023036, 1554704, 18021224, 4553030, 793184, 8725559, 8781017, 12739169 Closed in the default model.

446. MAR06149
   HCO3- [cytosol] + leukotriene A4 [extracellular] + S-glutathionyl-2-4-dinitrobenzene [cytosol] -> HCO3- [extracellular] + leukotriene A4 [cytosol] + S-glutathionyl-2-4-dinitrobenzene [extracellular]
   Genes: SLCO1B1
   Evidence: PMID 14579113, 11076396 Closed in the default model.

447. MAR01094
   leukotriene A4 [cytosol] <-> leukotriene A4 [nucleus]

448. MAR08914
   leukotriene A4 [cytosol] -> leukotriene A4 [endoplasmic reticulum] Closed in the default model.

449. MAR06150
   HCO3- [cytosol] + leukotriene A4 [extracellular] + S-glutathionyl-ethacrynic acid [cytosol] -> HCO3- [extracellular] + leukotriene A4 [cytosol] + S-glutathionyl-ethacrynic acid [extracellular]
   Genes: SLCO1B1
   Evidence: PMID 14579113, 11076396 Closed in the default model.

450. MAR06221
   GSH [cytosol] + HCO3- [cytosol] + leukotriene A4 [extracellular] -> GSH [extracellular] + HCO3- [extracellular] + leukotriene A4 [cytosol]
   Genes: SLCO2A1
   Evidence: PMID 11076394, 11076396, 14579113 Closed in the default model.

451. MAR06151
   glutathionyl-leukotriene C4 [cytosol] + HCO3- [cytosol] + leukotriene B4 [extracellular] -> glutathionyl-leukotriene C4 [extracellular] + HCO3- [extracellular] + leukotriene B4 [cytosol]
   Genes: SLCO1B1
   Evidence: PMID 14579113, 11076396 Closed in the default model.

452. MAR06255
   leukotriene B4 [cytosol] <-> leukotriene B4 [extracellular]
   Genes: SLC22A10
   Evidence: PMID 12883891, 12856180, 11023036, 1554704, 18021224, 4553030, 793184, 8725559, 8781017, 12739169

453. MAR06152
   HCO3- [cytosol] + leukotriene B4 [extracellular] + S-glutathionyl-2-4-dinitrobenzene [cytosol] -> HCO3- [extracellular] + leukotriene B4 [cytosol] + S-glutathionyl-2-4-dinitrobenzene [extracellular]
   Genes: SLCO1B1
   Evidence: PMID 14579113, 11076396 Closed in the default model.

454. MAR01104
   leukotriene B4 [cytosol] <-> leukotriene B4 [peroxisome]

455. MAR08915
   leukotriene B4 [cytosol] -> leukotriene B4 [endoplasmic reticulum] Closed in the default model.

456. MAR06153
   HCO3- [cytosol] + leukotriene B4 [extracellular] + S-glutathionyl-ethacrynic acid [cytosol] -> HCO3- [extracellular] + leukotriene B4 [cytosol] + S-glutathionyl-ethacrynic acid [extracellular]
   Genes: SLCO1B1
   Evidence: PMID 14579113, 11076396 Closed in the default model.

457. MAR06222
   GSH [cytosol] + HCO3- [cytosol] + leukotriene B4 [extracellular] -> GSH [extracellular] + HCO3- [extracellular] + leukotriene B4 [cytosol]
   Genes: SLCO2A1
   Evidence: PMID 11076394, 11076396, 14579113 Closed in the default model.

458. MAR06157
   glutathionyl-leukotriene C4 [cytosol] + HCO3- [cytosol] + leukotriene F4 [extracellular] -> glutathionyl-leukotriene C4 [extracellular] + HCO3- [extracellular] + leukotriene F4 [cytosol]
   Genes: SLCO1B1
   Evidence: PMID 14579113, 11076396 Closed in the default model.

459. MAR06256
   leukotriene F4 [cytosol] <-> leukotriene F4 [extracellular]
   Genes: SLC22A10
   Evidence: PMID 12883891, 12856180, 11023036, 1554704, 18021224, 4553030, 793184, 8725559, 8781017, 12739169

460. MAR06158
   HCO3- [cytosol] + leukotriene F4 [extracellular] + S-glutathionyl-2-4-dinitrobenzene [cytosol] -> HCO3- [extracellular] + leukotriene F4 [cytosol] + S-glutathionyl-2-4-dinitrobenzene [extracellular]
   Genes: SLCO1B1
   Evidence: PMID 14579113, 11076396 Closed in the default model.

461. MAR06159
   HCO3- [cytosol] + leukotriene F4 [extracellular] + S-glutathionyl-ethacrynic acid [cytosol] -> HCO3- [extracellular] + leukotriene F4 [cytosol] + S-glutathionyl-ethacrynic acid [extracellular]
   Genes: SLCO1B1
   Evidence: PMID 14579113, 11076396 Closed in the default model.

462. MAR06223
   GSH [cytosol] + HCO3- [cytosol] + leukotriene F4 [extracellular] -> GSH [extracellular] + HCO3- [extracellular] + leukotriene F4 [cytosol]
   Genes: SLCO2A1
   Evidence: PMID 11076394, 11076396, 14579113 Closed in the default model.

463. MAR06163
   glutathionyl-leukotriene C4 [cytosol] + HCO3- [cytosol] + prostaglandin A1 [extracellular] -> glutathionyl-leukotriene C4 [extracellular] + HCO3- [extracellular] + prostaglandin A1 [cytosol]
   Genes: SLCO1B1
   Evidence: PMID 14579113, 11076396 Closed in the default model.

464. MAR06259
   prostaglandin A1 [cytosol] <-> prostaglandin A1 [extracellular]
   Genes: SLC22A10
   Evidence: PMID 12883891, 12856180, 11023036, 1554704, 18021224, 4553030, 793184, 8725559, 8781017, 12739169

465. MAR06164
   HCO3- [cytosol] + prostaglandin A1 [extracellular] + S-glutathionyl-2-4-dinitrobenzene [cytosol] -> HCO3- [extracellular] + prostaglandin A1 [cytosol] + S-glutathionyl-2-4-dinitrobenzene [extracellular]
   Genes: SLCO1B1
   Evidence: PMID 14579113, 11076396 Closed in the default model.

466. MAR06165
   HCO3- [cytosol] + prostaglandin A1 [extracellular] + S-glutathionyl-ethacrynic acid [cytosol] -> HCO3- [extracellular] + prostaglandin A1 [cytosol] + S-glutathionyl-ethacrynic acid [extracellular]
   Genes: SLCO1B1
   Evidence: PMID 14579113, 11076396 Closed in the default model.